Dyella79_base (Unsaif/metabolic_modelling_advancements): Valine, leucine, and isoleucine metabolism
Organism: an organism or community that the file does not name
19 reactions and 18 genes.
The model file names no subsystems; reactions are grouped by the subsystem or pathway that their identifiers have in BiGG, VMH, KEGG or MetaCyc, so a group may be only a fragment of its pathway.

1. 3-hydroxyisobutyryl-CoA hydrolase, EC 3.1.2.4
   H2O + (S)-3-Hydroxyisobutyryl-CoA → CoA + H+ + 3-Hydroxy-2-methylpropanoate  (cytosol)

2. Acetolactate synthase, EC 2.2.1.6
   H+ + 2 Pyruvate → (S)-2-Acetolactate + CO2  (cytosol)
   Genes: (WP_026633211.1 and WP_026633363.1) or (WP_026633363.1 and WP_026633364.1)

3. Ketol-acid reductoisomerase (2,3-dihydroxy-3-methylbutanoate), EC 1.1.1.86
   (R)-2,3-Dihydroxy-3-methylbutanoate + NADP+ ⇌ (S)-2-Acetolactate + H+ + NADPH  (cytosol)
   Genes: WP_035322243.1

4. Acyl CoA dehydrogenase  isobutyryl CoA, EC 1.3.99.2
   O2 + 2 Isobutyryl-CoA → 2 H2O + 2 2-Methylprop-2-enoyl-CoA  (cytosol)
   Genes: WP_026633301.1

5. Dihydroxy-acid dehydratase (2,3-dihydroxy-3-methylbutanoate), EC 4.2.1.9
   (R)-2,3-Dihydroxy-3-methylbutanoate → 3-Methyl-2-oxobutanoate + H2O  (cytosol)
   Genes: WP_026633366.1 or WP_026634103.1 or WP_026636575.1

6. 2-isopropylmalate synthase, EC 2.3.3.13
   3-Methyl-2-oxobutanoate + Acetyl-CoA + H2O → 3-Carboxy-3-hydroxy-4-methylpentanoate + CoA + H+  (cytosol)
   Genes: WP_026633371.1

7. 2-isopropylmalate hydratase, EC 4.2.1.33
   2-Isopropylmaleate + H2O ⇌ 3-Carboxy-3-hydroxy-4-methylpentanoate  (cytosol)
   Genes: WP_026633368.1 and WP_026633369.1

8. Valine dehydrogenase, EC 1.4.1.23, 1.4.1.9
   H2O + NAD+ + L-Valine ⇌ 3-Methyl-2-oxobutanoate + H+ + NADH + Ammonium  (cytosol)
   Genes: WP_026636085.1

9. Valine transaminase, EC 2.6.1.6
   2-Oxoglutarate + L-Valine ⇌ 3-Methyl-2-oxobutanoate + L-Glutamate  (cytosol)
   Genes: WP_026633370.1 or WP_026633763.1

10. Isoleucine transaminase, EC 2.6.1.42
   2-Oxoglutarate + L-Isoleucine ⇌ (S)-3-Methyl-2-oxopentanoate + L-Glutamate  (cytosol)
   Genes: WP_026633370.1 or WP_026633763.1

11. Leucine transaminase (irreversible), EC 2.6.1.67
   4-Methyl-2-oxopentanoate + L-Glutamate → 2-Oxoglutarate + L-Leucine  (cytosol)
   Genes: WP_026633370.1 or WP_026633763.1

12. L leucine dehydrogenase, EC 1.4.1.9
   H2O + L-Leucine + NAD+ ⇌ 4-Methyl-2-oxopentanoate + H+ + NADH + Ammonium  (cytosol)
   Genes: WP_026636085.1

13. 3-isopropylmalate dehydrogenase, EC 1.1.1.85
   3-Carboxy-2-hydroxy-4-methylpentanoate + NAD+ → 3-Carboxy-4-methyl-2-oxopentanoate + H+ + NADH  (cytosol)
   Genes: WP_026633367.1

14. 2-Oxo-4-methyl-3-carboxypentanoate decarboxylation, EC 1.1.1.85
   3-Carboxy-4-methyl-2-oxopentanoate + H+ → 4-Methyl-2-oxopentanoate + CO2  (cytosol)
   Genes: none (spontaneous)

15. 3-isopropylmalate dehydratase, EC 4.2.1.33
   3-Carboxy-2-hydroxy-4-methylpentanoate ⇌ 2-Isopropylmaleate + H2O  (cytosol)
   Genes: WP_026633368.1 and WP_026633369.1

16. L-threonine deaminase, EC 4.3.1.19
   L-Threonine → 2-Oxobutanoate + Ammonium  (cytosol)
   Genes: WP_026633335.1 or WP_026633362.1 or WP_026634798.1

17. 2-aceto-2-hydroxybutanoate synthase, EC 2.2.1.6
   2-Oxobutanoate + H+ + Pyruvate → (S)-2-Aceto-2-hydroxybutanoate + CO2  (cytosol)
   Genes: (WP_026633211.1 and WP_026633363.1) or (WP_026633363.1 and WP_026633364.1)

18. Ketol-acid reductoisomerase (2-Acetolactate), EC 1.1.1.86
   (S)-2-Aceto-2-hydroxybutanoate + H+ + NADPH ⇌ (R)-2,3-Dihydroxy-3-methylpentanoate + NADP+  (cytosol)
   Genes: WP_035322243.1

19. Dihydroxy-acid dehydratase (2,3-dihydroxy-3-methylpentanoate), EC 4.2.1.9
   (R)-2,3-Dihydroxy-3-methylpentanoate → (S)-3-Methyl-2-oxopentanoate + H2O  (cytosol)
   Genes: WP_026633366.1 or WP_026634103.1 or WP_026636575.1

Genes: WP_026633211.1, WP_026633363.1, WP_026633364.1, WP_026633301.1, WP_026633366.1, WP_026634103.1, WP_026636575.1, WP_026633370.1, WP_026633763.1, WP_026633367.1, WP_026633368.1, WP_026633369.1, WP_026633371.1, WP_035322243.1, WP_026636085.1, WP_026633335.1, WP_026633362.1, WP_026634798.1